# Cardiolipin Biosynthesis CL(a-13:0/i-22:0/i-17:0/i-12:0) (SMP0048681, PW049588)

Organism: Homo sapiens
Category: Disease

## Summary
Cardiolipin (CL) is an important component of the inner mitochondrial membrane where it constitutes about 20% of the total lipid composition. It is essential for the optimal function of numerous enzymes that are involved in mitochondrial energy metabolism. (Wikipedia) Cardiolipin biosynthesis occurs mainly in the mitochondria, but there also exists an alternative synthesis route for CDP-diacylglycerol that takes place in the endoplasmic reticulum. This second route may supplement this pathway. All membrane-localized enzymes are coloured dark green in the image. First, dihydroxyacetone phosphate (or glycerone phosphate) from glycolysis is used by the cytosolic enzyme glycerol-3-phosphate dehydrogenase [NAD(+)] to synthesize sn-glycerol 3-phosphate. Second, the mitochondrial outer membrane enzyme glycerol-3-phosphate acyltransferase esterifies an acyl-group to the sn-1 position of sn-glycerol 3-phosphate to form 1-acyl-sn-glycerol 3-phosphate (lysophosphatidic acid or LPA). Third, the enzyme 1-acyl-sn-glycerol-3-phosphate acyltransferase converts LPA into phosphatidic acid (PA or 1,2-diacyl-sn-glycerol 3-phosphate) by esterifying an acyl-group to the sn-2 position of the glycerol backbone. PA is then transferred to the inner mitochondrial membrane to continue cardiolipin synthesis. Fourth, magnesium-dependent phosphatidate cytidylyltransferase catalyzes the conversion of PA into CDP-diacylglycerol. Fifth, CDP-diacylglycerol--glycerol-3-phosphate 3-phosphatidyltransferase synthesizes phosphatidylglycerophosphate (PGP). Sixth, phosphatidylglycerophosphatase and protein-tyrosine phosphatase dephosphorylates PGP to form phosphatidylglycerol (PG). Last, cardiolipin synthase catalyzes the synthesis of cardiolipin by transferring a phosphatidyl group from a second CDP-diacylglycerol to PG. It requires a divalent metal cation cofactor. Newly synthesized cardiolipins undergo remodeling, a process carried out by the enzyme tafazzin. A mutated tafazzin gene disrupts this post-synthetic remodeling and causes Barth syndrome (BTHS), an X-linked human disease (PMID: 16973164). BTHS patients seem to lack acyl specificity and consequently, many potential cardiolipin species can exist (PMID: 16226238).

## Reactions and transport
1. NADH + Dihydroxyacetone phosphate + Hydrogen Ion => NAD + Glycerol 3-phosphate; catalyst: Glycerol-3-phosphate dehydrogenase [NAD(+)], cytoplasmic (GPD1)
2. Anteisotridecanoyl-CoA + Glycerol 3-phosphate => Coenzyme A + LPA(a-13:0/0:0); catalyst: Glycerol-3-phosphate acyltransferase 1, mitochondrial (GPAM)
3. LPA(a-13:0/0:0) + Isodocosanoyl-CoA => Coenzyme A + PA(a-13:0/i-22:0); catalyst: 1-acyl-sn-glycerol-3-phosphate acyltransferase epsilon (AGPAT5)
4. Cytidine triphosphate + PA(a-13:0/i-22:0) => CDP-DG(a-13:0/i-22:0) + Pyrophosphate; catalyst: Phosphatidate cytidylyltransferase 2 (CDS2); EC 2.7.7.41
5. CDP-DG(a-13:0/i-22:0) + Glycerol 3-phosphate => PGP(a-13:0/i-22:0) + Cytidine monophosphate; catalyst: CDP-diacylglycerol--glycerol-3-phosphate 3-phosphatidyltransferase, mitochondrial (PGS1); EC 2.7.8.5
6. PGP(a-13:0/i-22:0) + Water => PG(a-13:0/i-22:0) + Phosphate; catalyst: Phosphatidylglycerophosphatase and protein-tyrosine phosphatase 1 (PTPMT1)
7. PG(a-13:0/i-22:0) + CDP-DG(i-17:0/i-12:0) => Cytidine monophosphate + CL(a-13:0/i-22:0/i-17:0/i-12:0); catalyst: Cardiolipin synthase (CRLS1)

## Linked pathways
Glycolysis via Dihydroxyacetone phosphate

## Proteins
Phosphatidate cytidylyltransferase 2 (CDS2, O95674); Cardiolipin synthase (CRLS1, Q9UJA2); CDP-diacylglycerol--glycerol-3-phosphate 3-phosphatidyltransferase, mitochondrial (PGS1, Q32NB8); Glycerol-3-phosphate acyltransferase 1, mitochondrial (GPAM, Q9HCL2); Glycerol-3-phosphate dehydrogenase [NAD(+)], cytoplasmic (GPD1, P21695); Phosphatidylglycerophosphatase and protein-tyrosine phosphatase 1 (PTPMT1, Q8WUK0); 1-acyl-sn-glycerol-3-phosphate acyltransferase epsilon (AGPAT5, Q9NUQ2)

## Metabolites
Anteisotridecanoyl-CoA; CDP-DG(a-13:0/i-22:0); CDP-DG(i-17:0/i-12:0); CL(a-13:0/i-22:0/i-17:0/i-12:0); Coenzyme A; Cytidine monophosphate; Cytidine triphosphate; Dihydroxyacetone phosphate; Glycerol 3-phosphate; Hydrogen Ion; Isodocosanoyl-CoA; LPA(a-13:0/0:0); NAD; NADH; PA(a-13:0/i-22:0); PG(a-13:0/i-22:0); PGP(a-13:0/i-22:0); Phosphate; Pyrophosphate; Water

## References
PMID 16678169, PMID 21173190, PMID 22409430, PMID 18238778, PMID 16460752, PMID 24549054, PMID 7772607, PMID 14702039, PMID 17974005